Leukotriene metabolism in Homo sapiens
Subsystem of blankName (saracardoso/Metabolic_Models), a genome-scale metabolic model of Homo sapiens. It holds 169 reactions and 205 genes.

reaction | equation | compartment | EC | gene rule | PMID
MAR01084 | H+ + leukotriene C4 => 5-L-gamma-glutamyl + LTD4 | extracellular | 2.3.2.2 | GGT5 or GGT1 or GGTLC2 or GGT7 or GGT2P or GGTLC1 or GGT6 | 6122208 Closed in the default model.
MAR01085 | H2O + LTD4 => glycine + leukotriene E4 | extracellular | 3.4.13.19 | DPEP1 or DPEP3 or DPEP2 | 3563417, 6293969 Closed in the default model.
MAR01088 | CoA + H+ + N-acetyl-LTE4 <=> acetyl-CoA + leukotriene E4 | cytosol | 2.3.1.- | ZDHHC6 or HHAT or LPCAT2 or NAT14 or SH3GLB1 or ZDHHC8 or PNPLA3 or NAA10 or PORCN or ZDHHC15 or PLA2G15 or ZDHHC2 or YKT6 or NAT9 or NAA40 or LPCAT3 or NAA50 or NAA60 or LPGAT1 or MBOAT7 or PLAAT2 or NAT10 or ZDHHC4 or ESCO1 or MBOAT2 or NAT8 or LIPT1 or LPCAT1 or ZDHHC7 or ZDHHC5 or ZDHHC1 or ZDHHC12 or ZDHHC3 or ZDHHC19 or NAT16 or ZDHHC16 or ESCO2 or MBOAT1 or LCLAT1 or NAA20 or ZDHHC24 or ZDHHC14 or ZDHHC21 or LPCAT4 or ZDHHC13 or ZDHHC22 or MBOAT4 or ZDHHC20 or DGAT2L6 or ZDHHC23 or SATL1 or ZDHHC17 or ZDHHC9 or ZDHHC11 or GLYATL3 or ZDHHC18 or ZDHHC11B or NAA80 | 9870464, 9755286, 10833489, 9526099
MAR01087 | H+ + leukotriene E4 => 11-trans-LTE4 | cytosol | - | - | -
MAR01091 | CoA + H+ + N-acetyl-LTE4 <=> acetyl-CoA + leukotriene E4 | nucleus | 2.3.1.- | ZDHHC6 or HHAT or LPCAT2 or NAT14 or SH3GLB1 or ZDHHC8 or PNPLA3 or NAA10 or PORCN or ZDHHC15 or PLA2G15 or ZDHHC2 or YKT6 or NAT9 or NAA40 or LPCAT3 or NAA50 or NAA60 or LPGAT1 or MBOAT7 or PLAAT2 or NAT10 or ZDHHC4 or ESCO1 or MBOAT2 or NAT8 or LIPT1 or LPCAT1 or ZDHHC7 or ZDHHC5 or ZDHHC1 or ZDHHC12 or ZDHHC3 or ZDHHC19 or NAT16 or ZDHHC16 or ESCO2 or MBOAT1 or LCLAT1 or NAA20 or ZDHHC24 or ZDHHC14 or ZDHHC21 or LPCAT4 or ZDHHC13 or ZDHHC22 or MBOAT4 or ZDHHC20 or DGAT2L6 or ZDHHC23 or SATL1 or ZDHHC17 or ZDHHC9 or ZDHHC11 or GLYATL3 or ZDHHC18 or ZDHHC11B or NAA80 | 9870464, 9755286, 10833489, 9526099
MAR01093 | 5,6-epoxytetraene + H2O + NADP+ => H+ + leukotriene A4 + NADPH + O2 | cytosol | 1.13.11.31, 1.13.11.34 | ALOX5 or ALOX12 | 10224163, 9870464, 11323741 Closed in the default model.
MAR01080 | H2O + leukotriene A4 => leukotriene B4 | cytosol | 3.3.2.6, 3.4.11.6 | LTA4H or RNPEP | 6490615, 2995393
MAR01100 | leukotriene B4 + NAD+ => 12-keto-LTB4 + H+ + NADH | cytosol | 1.1.1.184 | DHRS4 or CBR1 or CBR3 | 9862787, 11368003, 9799565
MAR01107 | 12-keto-LTB4 + H+ + NADPH + O2 => 12-oxo-20-hydroxy-LTB4 + H2O + NADP+ | cytosol | 1.14.13.30 | CYP4F11 or CYP4F22 or CYP4F2 or CYP4F8 or CYP4F3 | 9799565, 9862787, 11368003
MAR01109 | 12-oxo-20-hydroxy-LTB4 + H+ + NADPH + O2 => 12-oxo-20-dihydroxy-LTB4 + H2O + NADP+ | cytosol | 1.14.13.30 | CYP4F11 or CYP4F22 or CYP4F2 or CYP4F8 or CYP4F3 | 9799565, 9862787, 11368003
MAR01111 | 12-oxo-20-dihydroxy-LTB4 + H+ + NADPH + O2 => 12-oxo-20-trihydroxy-LTB4 + H2O + NADP+ | cytosol | 1.14.13.30 | CYP4F11 or CYP4F22 or CYP4F2 or CYP4F8 or CYP4F3 | 9799565, 9862787, 11368003
MAR01114 | 12-oxo-20-carboxy-LTB4 + H+ + H2O <=> 12-oxo-20-trihydroxy-LTB4 | cytosol | - | - | 9799565, 9862787, 11368003
MAR01113 | 12,20-dioxo-LTB4 + H2O <=> 12-oxo-20-dihydroxy-LTB4 | cytosol | - | - | 9799565, 9862787, 11368003
MAR01119 | 12-keto-LTB4 + GSH <=> 12-oxo-c-LTB3 | cytosol | 2.5.1.18 | MGST1 or GSTO2 or GSTP1 or MGST2 or GSTT2 or GSTZ1 or GSTT2B or GSTM1 or GSTM5 or GSTM3 or MGST3 or PTGES or GSTO1 or HPGDS or GSTM4 or GSTA4 or GSTA3 or GSTA5 or GSTK1 or GSTM2 or GSTA1 or GSTA2 | 8244977
MAR01123 | 10,11-dihydro-12R-hydroxy-LTC4 + NADP+ <=> 12-oxo-c-LTB3 + H+ + NADPH | cytosol | 1.1.1.184 | DHRS4 or CBR1 or CBR3 | 8244977
MAR01228 | 12-keto-LTB4 + H+ + NADH => 10,11-dihydro-12-oxo-LTB4 + NAD+ | cytosol | 1.3.1.- | PTGR1 or HSD17B12 or TECRL | 9862787, 8244977 Closed in the default model.
MAR01231 | 10,11-dihydro-12-oxo-LTB4 + H+ + NADPH => 10,11-dihydro-LTB4 + NADP+ | cytosol | 1.1.1.184 | DHRS4 or CBR1 or CBR3 | 9862787, 8244977 Closed in the default model.
MAR01234 | 10,11-dihydro-LTB4 + H+ + NADPH + O2 => 20-OH-10,11-dihydro-LTB4 + H2O + NADP+ | cytosol | 1.14.13.30 | CYP4F11 or CYP4F22 or CYP4F2 or CYP4F8 or CYP4F3 | 9862787, 8244977 Closed in the default model.
MAR01236 | 20-OH-10,11-dihydro-LTB4 + H+ + NADPH + O2 => 10,11-dihydro-20-dihydroxy-LTB4 + H2O + NADP+ | cytosol | 1.14.13.30 | CYP4F11 or CYP4F22 or CYP4F2 or CYP4F8 or CYP4F3 | 9862787, 8244977 Closed in the default model.
MAR01238 | 10,11-dihydro-20-dihydroxy-LTB4 + H+ + NADPH + O2 => 10,11-dihydro-20-trihydroxy-LTB4 + H2O + NADP+ | cytosol | 1.14.13.30 | CYP4F11 or CYP4F22 or CYP4F2 or CYP4F8 or CYP4F3 | 9862787, 8244977 Closed in the default model.
MAR01241 | 10,11-dihydro-20-trihydroxy-LTB4 <=> 20-COOH-10,11-dihydro-LTB4 + H+ + H2O | cytosol | - | - | -
MAR01244 | 20-COOH-10,11-dihydro-LTB4 + NADP+ => 20-COOH-LTB4 + H+ + NADPH | cytosol | 1.1.1.184 | DHRS4 or CBR1 or CBR3 | 9862787, 8847485
MAR01132 | 20-COOH-LTB4 + 2 H+ + NADH <=> 20-oxo-LTB4 + H2O + NAD+ | cytosol | 1.2.1.3 | ALDH3A2 or ALDH2 or ALDH1B1 or ALDH9A1 or ALDH7A1 | 9799565, 9862787, 11368003
MAR01129 | 20-OH-LTB4 + NAD+ <=> 20-oxo-LTB4 + H+ + NADH | cytosol | 1.1.1.1 | ADHFE1 or ADH6 or ADH1A or ADH7 or ADH1B or ADH5 or ADH4 or ADH1C | 9862787, 11368003, 9799565
MAR01248 | 20-COOH-LTB4 + ATP + CoA => 20-CoA-20-oxo-LTB4 + AMP + PPi | cytosol | 6.2.1.3 | ACSL4 or ACSBG1 or ACSL3 or ACSBG2 or SLC27A2 or ACSL1 or ACSL6 or ACSL5 or MEIKIN | 9784915 Closed in the default model.
MAR01263 | 10,11-dihydro-LTB4-CoA + AMP + PPi <=> 10,11-dihydro-LTB4 + ATP + CoA | cytosol | 6.2.1.3 | ACSL4 or ACSBG1 or ACSL3 or ACSBG2 or SLC27A2 or ACSL1 or ACSL6 or ACSL5 or MEIKIN | 9784915
MAR01285 | 10,11-dihydro-12-epi-LTB4 <=> 10,11-dihydro-LTB4 | cytosol | - | - | 9862787, 8244977
MAR01126 | H+ + leukotriene B4 + NADPH + O2 => 20-OH-LTB4 + H2O + NADP+ | cytosol | 1.14.13.30 | CYP4F11 or CYP4F22 or CYP4F2 or CYP4F8 or CYP4F3 | -
MAR01137 | 20-OH-LTB4 + H+ + NADPH + O2 => 20-dihydroxy-LTB4 + H2O + NADP+ | cytosol | 1.14.13.30 | CYP4F11 or CYP4F22 or CYP4F2 or CYP4F8 or CYP4F3 | 9799565, 9862787, 11368003
MAR01139 | 20-dihydroxy-LTB4 + H+ + NADPH + O2 => 20-trihydroxy-LTB4 + H2O + NADP+ | cytosol | 1.14.13.30 | CYP4F11 or CYP4F22 or CYP4F2 or CYP4F8 or CYP4F3 | 9799565, 9862787, 11368003
MAR01081 | GSH + leukotriene A4 => leukotriene C4 | cytosol | 4.4.1.20 | LTC4S | 8052639, 7937884 Closed in the default model.
MAR04796 | H2O + leukotriene C4 => glutamate + LTD4 | cytosol | 2.3.2.2 | GGT5 or GGT1 or GGTLC2 or GGT7 or GGT2P or GGT6 or GGTLC3 | 1968061 Closed in the default model.
MAR01092 | H2O + leukotriene A4 => 12-epi-LTB4 | cytosol | - | - | -
MAR01096 | H+ + leukotriene A4 + NADPH + O2 => 5,6-epoxytetraene + H2O + NADP+ | nucleus | 1.13.11.31, 1.13.11.34 | ALOX5 or ALOX12 | 10224163, 9870464, 11323741 Closed in the default model.
MAR01098 | 13,14-dihydro-15-oxo-lipoxin A4 + NADP+ <=> 15-oxo-lipoxin A4 + H+ + NADPH | cytosol | 1.1.1.- | HSD17B14 or HSD3B7 or DHRS2 or HTATIP2 or RDH10 or MDH1B or RDH12 or CBR4 or CTBP1 or RDH13 or BDH2 or HSD11B1L or SDR9C7 or SDR16C5 or HSD11B2 or SDR42E2 or SDR42E1 or WWOX or AKR1C1 or ADH5 or AKR1B10 or HSD17B11 or AKR1C4 or HSD17B8 or AKR1B15 or RDH14 | 10837478
MAR01097 | 15-oxo-lipoxin A4 + H+ + NADH <=> lipoxin A4 + NAD+ | cytosol | 1.1.1.141 | HPGD | -
MAR01099 | 13,14-dihydro-15-oxo-lipoxin A4 + H+ + NADPH <=> 13,14-dihydro-lipoxin A4 + NADP+ | cytosol | 1.1.1.141 | HPGD | -
MAR01101 | leukotriene B4 + NAD+ => 12-keto-LTB4 + H+ + NADH | mitochondria | 1.1.1.184 | DHRS4 or CBR1 or CBR3 | 9862787, 11368003, 9799565 Closed in the default model.
MAR01120 | 12-keto-LTB4 + GSH <=> 12-oxo-c-LTB3 | mitochondria | 2.5.1.18 | MGST1 or GSTO2 or GSTP1 or MGST2 or GSTT2 or GSTZ1 or GSTT2B or GSTM1 or GSTM5 or GSTM3 or MGST3 or PTGES or GSTO1 or HPGDS or GSTM4 or GSTA4 or GSTA3 or GSTA5 or GSTK1 or GSTM2 or GSTA1 or GSTA2 | 8244977
MAR01124 | 10,11-dihydro-12R-hydroxy-LTC4 + NADP+ <=> 12-oxo-c-LTB3 + H+ + NADPH | mitochondria | 1.1.1.184 | DHRS4 or CBR1 or CBR3 | 8244977
MAR01229 | 12-keto-LTB4 + H+ + NADH => 10,11-dihydro-12-oxo-LTB4 + NAD+ | mitochondria | 1.3.1.- | PTGR1 or HSD17B12 or TECRL | 9862787, 8244977 Closed in the default model.
MAR01232 | 10,11-dihydro-12-oxo-LTB4 + H+ + NADPH => 10,11-dihydro-LTB4 + NADP+ | mitochondria | 1.1.1.184 | DHRS4 or CBR1 or CBR3 | 9862787, 8244977 Closed in the default model.
MAR01102 | leukotriene B4 + NADP+ => 12-keto-LTB4 + H+ + NADPH | mitochondria | 1.1.1.184 | DHRS4 or CBR1 or CBR3 | 7929234, 1326548
MAR01103 | leukotriene B4 + NAD+ => 12-keto-LTB4 + H+ + NADH | endoplasmic reticulum | 1.1.1.184 | DHRS4 or CBR1 or CBR3 | 9862787, 11368003, 9799565
MAR01108 | 12-keto-LTB4 + H+ + NADPH + O2 => 12-oxo-20-hydroxy-LTB4 + H2O + NADP+ | endoplasmic reticulum | 1.14.13.30 | CYP4F11 or CYP4F22 or CYP4F2 or CYP4F8 or CYP4F3 | 9799565, 9862787, 11368003
MAR01110 | 12-oxo-20-hydroxy-LTB4 + H+ + NADPH + O2 => 12-oxo-20-dihydroxy-LTB4 + H2O + NADP+ | endoplasmic reticulum | 1.14.13.30 | CYP4F11 or CYP4F22 or CYP4F2 or CYP4F8 or CYP4F3 | 9799565, 9862787, 11368003
MAR01112 | 12-oxo-20-dihydroxy-LTB4 + H+ + NADPH + O2 => 12-oxo-20-trihydroxy-LTB4 + H2O + NADP+ | endoplasmic reticulum | 1.14.13.30 | CYP4F11 or CYP4F22 or CYP4F2 or CYP4F8 or CYP4F3 | 9799565, 9862787, 11368003
MAR01115 | 12-oxo-20-carboxy-LTB4 + H+ + H2O <=> 12-oxo-20-trihydroxy-LTB4 | endoplasmic reticulum | - | - | 9799565, 9862787, 11368003
MAR01121 | 12-keto-LTB4 + GSH <=> 12-oxo-c-LTB3 | endoplasmic reticulum | 2.5.1.18 | MGST1 or GSTO2 or GSTP1 or MGST2 or GSTT2 or GSTZ1 or GSTT2B or GSTM1 or GSTM5 or GSTM3 or MGST3 or PTGES or GSTO1 or HPGDS or GSTM4 or GSTA4 or GSTA3 or GSTA5 or GSTK1 or GSTM2 or GSTA1 or GSTA2 | 8244977
MAR01105 | leukotriene B4 + NADP+ => 12-keto-LTB4 + H+ + NADPH | peroxisome | 1.1.1.184 | DHRS4 or CBR1 or CBR3 | 7929234, 1326548
MAR01122 | 12-keto-LTB4 + GSH <=> 12-oxo-c-LTB3 | peroxisome | 2.5.1.18 | MGST1 or GSTO2 or GSTP1 or MGST2 or GSTT2 or GSTZ1 or GSTT2B or GSTM1 or GSTM5 or GSTM3 or MGST3 or PTGES or GSTO1 or HPGDS or GSTM4 or GSTA4 or GSTA3 or GSTA5 or GSTK1 or GSTM2 or GSTA1 or GSTA2 | 8244977
MAR01125 | 10,11-dihydro-12R-hydroxy-LTC4 + NADP+ <=> 12-oxo-c-LTB3 + H+ + NADPH | peroxisome | 1.1.1.184 | DHRS4 or CBR1 or CBR3 | 8244977
MAR01230 | 12-keto-LTB4 + H+ + NADH => 10,11-dihydro-12-oxo-LTB4 + NAD+ | peroxisome | 1.3.1.- | PTGR1 or HSD17B12 or TECRL | 9862787, 8244977
MAR01233 | 10,11-dihydro-12-oxo-LTB4 + H+ + NADPH => 10,11-dihydro-LTB4 + NADP+ | peroxisome | 1.1.1.184 | DHRS4 or CBR1 or CBR3 | 9862787, 8244977 Closed in the default model.
MAR01282 | 10,11-dihydro-12-epi-LTB4 + NADP+ <=> 10,11-dihydro-12-oxo-LTB4 + H+ + NADPH | peroxisome | 1.1.1.184 | DHRS4 or CBR1 or CBR3 | -
MAR01106 | leukotriene B4 + NAD+ => 12-keto-LTB4 + H+ + NADH | peroxisome | 1.1.1.184 | DHRS4 or CBR1 or CBR3 | 9862787, 11368003, 9799565 Closed in the default model.
MAR01116 | 12-oxo-10,11-dihydro-20-COOH-LTB4 + NADP+ <=> 12-oxo-20-carboxy-LTB4 + H+ + NADPH | cytosol | 1.1.1.184 | DHRS4 or CBR1 or CBR3 | 8244977, 9862787
MAR01117 | 12-oxo-10,11-dihydro-20-COOH-LTB4 + NADP+ <=> 12-oxo-20-carboxy-LTB4 + H+ + NADPH | endoplasmic reticulum | 1.1.1.184 | DHRS4 or CBR1 or CBR3 | 8244977, 9862787
MAR01127 | H+ + leukotriene B4 + NADPH + O2 => 20-OH-LTB4 + H2O + NADP+ | mitochondria | 1.14.13.30 | CYP4F11 or CYP4F22 or CYP4F2 or CYP4F8 or CYP4F3 | -
MAR01130 | 20-OH-LTB4 + NAD+ <=> 20-oxo-LTB4 + H+ + NADH | mitochondria | 1.1.1.1 | ADHFE1 or ADH6 or ADH1A or ADH7 or ADH1B or ADH5 or ADH4 or ADH1C | 9862787, 11368003, 9799565
MAR01133 | 20-COOH-LTB4 + 2 H+ + NADH <=> 20-oxo-LTB4 + H2O + NAD+ | mitochondria | 1.2.1.3 | ALDH3A2 or ALDH2 or ALDH1B1 or ALDH9A1 or ALDH7A1 | 9799565, 9862787, 11368003
MAR01128 | H+ + leukotriene B4 + NADPH + O2 => 20-OH-LTB4 + H2O + NADP+ | endoplasmic reticulum | 1.14.13.30 | CYP4F11 or CYP4F22 or CYP4F2 or CYP4F8 or CYP4F3 | - Closed in the default model.
MAR01131 | 20-OH-LTB4 + NAD+ => 20-oxo-LTB4 + H+ + NADH | endoplasmic reticulum | 1.1.1.1 | ADHFE1 or ADH6 or ADH1A or ADH7 or ADH1B or ADH5 or ADH4 or ADH1C | 9862787, 11368003, 9799565 Closed in the default model.
MAR01138 | 20-OH-LTB4 + H+ + NADPH + O2 => 20-dihydroxy-LTB4 + H2O + NADP+ | endoplasmic reticulum | 1.14.13.30 | CYP4F11 or CYP4F22 or CYP4F2 or CYP4F8 or CYP4F3 | 9799565, 9862787, 11368003 Closed in the default model.
MAR01136 | 20-dihydroxy-LTB4 => 20-oxo-LTB4 + H2O | endoplasmic reticulum | - | - | 9799565, 9862787, 11368003 Closed in the default model.
MAR01140 | 20-dihydroxy-LTB4 + H+ + NADPH + O2 => 20-trihydroxy-LTB4 + H2O + NADP+ | endoplasmic reticulum | 1.14.13.30 | CYP4F11 or CYP4F22 or CYP4F2 or CYP4F8 or CYP4F3 | 9799565, 9862787, 11368003 Closed in the default model.
MAR01134 | 20-COOH-LTB4 + 2 H+ + NADH => 20-oxo-LTB4 + H2O + NAD+ | endoplasmic reticulum | 1.2.1.3 | ALDH3A2 or ALDH2 or ALDH1B1 or ALDH9A1 or ALDH7A1 | 9799565, 9862787, 11368003 Closed in the default model.
MAR01142 | 20-COOH-LTB4 + H+ + H2O => 20-trihydroxy-LTB4 | endoplasmic reticulum | - | - | 9799565, 9862787, 11368003 Closed in the default model.
MAR01146 | 5-oxo-6-trans-LTB4 + H+ + NADPH <=> 6-trans-LTB4 + NADP+ | cytosol | 1.1.1.184 | DHRS4 or CBR1 or CBR3 | 9694844
MAR01147 | 5-oxo-6-trans-LTB4 + H+ + NADPH <=> 6-trans-LTB4 + NADP+ | mitochondria | 1.1.1.184 | DHRS4 or CBR1 or CBR3 | 9694844
MAR01148 | 5-oxo-6-trans-LTB4 + H+ + NADPH <=> 6-trans-LTB4 + NADP+ | peroxisome | 1.1.1.184 | DHRS4 or CBR1 or CBR3 | 9694844
MAR01149 | 5-oxo-6-trans-LTB4 + H+ + NADPH <=> 6,7-dihydro-5-oxo-LTB4 + NADP+ | cytosol | - | CYP3A43 or CYP2D6 or CYP3A5 or CYP2C18 or CYP2E1 or CYP2J2 or CYP19A1 or CYP1B1 or CYP2C9 or CYP2C8 or CYP1A1 or CYP1A2 or CYP4B1 or CYP2U1 or CYP3A4 or CYP3A7 or CYP2S1 or CYP4F11 or CYP4Z1 or CYP4F12 or CYP4X1 or CYP4F8 or CYP2B6 or CYP2F1 or CYP2A13 or CYP2A7 or CYP2A6 or CYP3A7-CYP3A51P | -
MAR01153 | 6,7-dihydro-5-oxo-LTB4 + H+ + NADPH <=> 6,7-dihydro-LTB4 + NADP+ | cytosol | 1.14.14.1 | CYP3A43 or CYP2D6 or CYP3A5 or CYP2C18 or CYP2E1 or CYP2J2 or CYP19A1 or CYP1B1 or CYP2C9 or CYP2C8 or CYP1A1 or CYP1A2 or CYP4B1 or CYP2U1 or CYP3A4 or CYP3A7 or CYP2C19 or CYP2S1 or CYP4F11 or CYP4Z1 or CYP4F12 or CYP4X1 or CYP4F8 or CYP2B6 or CYP2F1 or CYP2A13 or CYP2A7 or CYP2A6 or CYP3A7-CYP3A51P | 9694844
MAR01157 | 5-oxo-12(R)-hydroxy-eicosa-(8E,10E,14Z)-trienoyl-CoA + AMP + PPi <=> 6,7-dihydro-5-oxo-LTB4 + ATP + CoA | cytosol | 6.2.1.3 | ACSL4 or ACSBG1 or ACSL3 or ACSBG2 or SLC27A2 or ACSL1 or ACSL6 or ACSL5 or MEIKIN | 9784915
MAR01150 | 5-oxo-6-trans-LTB4 + H+ + NADPH <=> 6,7-dihydro-5-oxo-LTB4 + NADP+ | mitochondria | - | CYP3A43 or CYP2D6 or CYP3A5 or CYP2C18 or CYP2E1 or CYP2J2 or CYP19A1 or CYP1B1 or CYP2C9 or CYP2C8 or CYP1A1 or CYP1A2 or CYP4B1 or CYP2U1 or CYP3A4 or CYP3A7 or CYP2S1 or CYP4F11 or CYP4Z1 or CYP4F12 or CYP4X1 or CYP4F8 or CYP2B6 or CYP2F1 or CYP2A13 or CYP2A7 or CYP2A6 or CYP3A7-CYP3A51P | -
MAR01154 | 6,7-dihydro-5-oxo-LTB4 + H+ + NADPH <=> 6,7-dihydro-LTB4 + NADP+ | mitochondria | 1.14.14.1 | CYP3A43 or CYP2D6 or CYP3A5 or CYP2C18 or CYP2E1 or CYP2J2 or CYP19A1 or CYP1B1 or CYP2C9 or CYP2C8 or CYP1A1 or CYP1A2 or CYP4B1 or CYP2U1 or CYP3A4 or CYP3A7 or CYP2C19 or CYP2S1 or CYP4F11 or CYP4Z1 or CYP4F12 or CYP4X1 or CYP4F8 or CYP2B6 or CYP2F1 or CYP2A13 or CYP2A7 or CYP2A6 or CYP3A7-CYP3A51P | 9694844
MAR01151 | 5-oxo-6-trans-LTB4 + H+ + NADPH <=> 6,7-dihydro-5-oxo-LTB4 + NADP+ | endoplasmic reticulum | - | CYP3A43 or CYP2D6 or CYP3A5 or CYP2C18 or CYP2E1 or CYP2J2 or CYP19A1 or CYP1B1 or CYP2C9 or CYP2C8 or CYP1A1 or CYP1A2 or CYP4B1 or CYP2U1 or CYP3A4 or CYP3A7 or CYP2S1 or CYP4F11 or CYP4Z1 or CYP4F12 or CYP4X1 or CYP4F8 or CYP2B6 or CYP2F1 or CYP2A13 or CYP2A7 or CYP2A6 or CYP3A7-CYP3A51P | -
MAR01155 | 6,7-dihydro-5-oxo-LTB4 + H+ + NADPH <=> 6,7-dihydro-LTB4 + NADP+ | endoplasmic reticulum | 1.14.14.1 | CYP3A43 or CYP2D6 or CYP3A5 or CYP2C18 or CYP2E1 or CYP2J2 or CYP19A1 or CYP1B1 or CYP2C9 or CYP2C8 or CYP1A1 or CYP1A2 or CYP4B1 or CYP2U1 or CYP3A4 or CYP3A7 or CYP2C19 or CYP2S1 or CYP4F11 or CYP4Z1 or CYP4F12 or CYP4X1 or CYP4F8 or CYP2B6 or CYP2F1 or CYP2A13 or CYP2A7 or CYP2A6 or CYP3A7-CYP3A51P | 9694844
MAR01152 | 5-oxo-6-trans-LTB4 + H+ + NADPH <=> 6,7-dihydro-5-oxo-LTB4 + NADP+ | peroxisome | - | CYP3A43 or CYP2D6 or CYP3A5 or CYP2C18 or CYP2E1 or CYP2J2 or CYP19A1 or CYP1B1 or CYP2C9 or CYP2C8 or CYP1A1 or CYP1A2 or CYP4B1 or CYP2U1 or CYP3A4 or CYP3A7 or CYP2S1 or CYP4F11 or CYP4Z1 or CYP4F12 or CYP4X1 or CYP4F8 or CYP2B6 or CYP2F1 or CYP2A13 or CYP2A7 or CYP2A6 or CYP3A7-CYP3A51P | -
MAR01156 | 6,7-dihydro-5-oxo-LTB4 + H+ + NADPH <=> 6,7-dihydro-LTB4 + NADP+ | peroxisome | 1.14.14.1 | CYP3A43 or CYP2D6 or CYP3A5 or CYP2C18 or CYP2E1 or CYP2J2 or CYP19A1 or CYP1B1 or CYP2C9 or CYP2C8 or CYP1A1 or CYP1A2 or CYP4B1 or CYP2U1 or CYP3A4 or CYP3A7 or CYP2C19 or CYP2S1 or CYP4F11 or CYP4Z1 or CYP4F12 or CYP4X1 or CYP4F8 or CYP2B6 or CYP2F1 or CYP2A13 or CYP2A7 or CYP2A6 or CYP3A7-CYP3A51P | 9694844
MAR01158 | 5-oxo-12(R)-hydroxy-eicosa-(8E,10E,14Z)-trienoyl-CoA + AMP + PPi => 6,7-dihydro-5-oxo-LTB4 + ATP + CoA | mitochondria | 6.2.1.3 | ACSL4 or ACSBG1 or ACSL3 or ACSBG2 or SLC27A2 or ACSL1 or ACSL6 or ACSL5 or MEIKIN | 9784915 Closed in the default model.
MAR01159 | 5-oxo-12(R)-hydroxy-eicosa-(8E,10E,14Z)-trienoyl-CoA + AMP + PPi => 6,7-dihydro-5-oxo-LTB4 + ATP + CoA | endoplasmic reticulum | 6.2.1.3 | ACSL4 or ACSBG1 or ACSL3 or ACSBG2 or SLC27A2 or ACSL1 or ACSL6 or ACSL5 or MEIKIN | 9784915 Closed in the default model.
MAR01160 | 5-oxo-12(R)-hydroxy-eicosa-(8E,10E,14Z)-trienoyl-CoA + AMP + PPi => 6,7-dihydro-5-oxo-LTB4 + ATP + CoA | peroxisome | 6.2.1.3 | ACSL4 or ACSBG1 or ACSL3 or ACSBG2 or SLC27A2 or ACSL1 or ACSL6 or ACSL5 or MEIKIN | 9784915 Closed in the default model.
MAR01161 | 5-oxo-12(R)-hydroxy-eicosa-(8E,10E,14Z)-trienoyl-CoA + O2 => 5-oxo-12(R)-hydroxy-eicosa-(2E,8E,10E,14Z)-tetraenoyl-CoA + H2O2 | mitochondria | 1.3.3.6 | ACOX3 or ACOX1 | 7649996
MAR01163 | 5-oxo-12(R)-hydroxy-eicosa-(2E,8E,10E,14Z)-tetraenoyl-CoA + H2O => 3(S),12(R)-dihydroxy-5-oxo-eicosa-(8E,10E,14Z)-trienoyl-CoA | mitochondria | 4.2.1.17 | HADHA and EHHADH and ECHS1 | 7649996
MAR01165 | 3(S),12(R)-dihydroxy-5-oxo-eicosa-(8E,10E,14Z)-trienoyl-CoA + NAD+ => 3,5-dioxo-12(R)-hydroxy-eicosa-(8E,10E,14Z)-trienoyl-CoA + H+ + NADH | mitochondria | 1.1.1.35, 1.1.1.211 | HSD17B10 and HADHA and HADH | 7649996
MAR01167 | 3,5-dioxo-12(R)-hydroxy-eicosa-(8E,10E,14Z)-trienoyl-CoA + CoA => 3-oxo-10(R)-hydroxy-octadeca-(6E,8E,12Z)-trienoyl-CoA + acetyl-CoA | mitochondria | 2.3.1.16, 1.1.1.211 | HADHA and HADHB and ACAA2 | 7649996
MAR01170 | 3-oxo-10(R)-hydroxy-octadeca-(6E,8E,12Z)-trienoyl-CoA + H2O => 3-oxo-10(R)-hydroxy-octadeca-(6E,8E,12Z)-trienoate + CoA + H+ | mitochondria | 3.1.2.2 | ACOT7 or ACOT2 or BAAT or ACOT4 or ACOT1 or ACOT6 | 11673457
MAR01162 | 5-oxo-12(R)-hydroxy-eicosa-(8E,10E,14Z)-trienoyl-CoA + O2 => 5-oxo-12(R)-hydroxy-eicosa-(2E,8E,10E,14Z)-tetraenoyl-CoA + H2O2 | peroxisome | 1.3.3.6 | ACOX3 or ACOX1 | 7649996
MAR01164 | 5-oxo-12(R)-hydroxy-eicosa-(2E,8E,10E,14Z)-tetraenoyl-CoA + H2O => 3(S),12(R)-dihydroxy-5-oxo-eicosa-(8E,10E,14Z)-trienoyl-CoA | peroxisome | 4.2.1.17 | HADHA and EHHADH and ECI1 and ECI2 | 7649996
MAR01166 | 3(S),12(R)-dihydroxy-5-oxo-eicosa-(8E,10E,14Z)-trienoyl-CoA + NAD+ => 3,5-dioxo-12(R)-hydroxy-eicosa-(8E,10E,14Z)-trienoyl-CoA + H+ + NADH | peroxisome | 1.1.1.35, 1.1.1.211 | ACAA1 and EHHADH and HSD17B4 | 7649996
MAR01168 | 3,5-dioxo-12(R)-hydroxy-eicosa-(8E,10E,14Z)-trienoyl-CoA + CoA => 3-oxo-10(R)-hydroxy-octadeca-(6E,8E,12Z)-trienoyl-CoA + acetyl-CoA | peroxisome | 2.3.1.16 | ACAA1 and MYO5B | 7649996
MAR01171 | 3-oxo-10(R)-hydroxy-octadeca-(6E,8E,12Z)-trienoyl-CoA + H2O => 3-oxo-10(R)-hydroxy-octadeca-(6E,8E,12Z)-trienoate + CoA + H+ | peroxisome | 3.1.2.2 | ACOT7 or ACOT2 or BAAT or ACOT4 or ACOT1 or ACOT6 | 11673457
MAR01186 | 5-oxo-(6E)-12-epi-LTB4 <=> 5-oxo-12-HETE | cytosol | - | - | 1326548, 7929234
MAR01190 | 5-oxo-(6E)-12-epi-LTB4 + H+ + NADPH <=> 6-trans-12-epi-LTB4 + NADP+ | cytosol | 1.1.1.184 | DHRS4 or CBR1 or CBR3 | 9694844
MAR01191 | 5-oxo-(6E)-12-epi-LTB4 + H+ + NADPH <=> 6-trans-12-epi-LTB4 + NADP+ | mitochondria | 1.1.1.184 | DHRS4 or CBR1 or CBR3 | 9694844
MAR01192 | 5-oxo-(6E)-12-epi-LTB4 + H+ + NADPH <=> 6-trans-12-epi-LTB4 + NADP+ | peroxisome | 1.1.1.184 | DHRS4 or CBR1 or CBR3 | 9694844
MAR01193 | 5-oxo-(6E)-12-epi-LTB4 + H+ + NADPH <=> 6,7-dihydro-5-oxo-12-epi-LTB4 + NADP+ | cytosol | 1.14.14.1 | CYP3A43 or CYP2D6 or CYP3A5 or CYP2C18 or CYP2E1 or CYP2J2 or CYP19A1 or CYP1B1 or CYP2C9 or CYP2C8 or CYP1A1 or CYP1A2 or CYP4B1 or CYP2U1 or CYP3A4 or CYP3A7 or CYP2C19 or CYP2S1 or CYP4F11 or CYP4Z1 or CYP4F12 or CYP4X1 or CYP4F8 or CYP2B6 or CYP2F1 or CYP2A13 or CYP2A7 or CYP2A6 or CYP3A7-CYP3A51P | 9694844
MAR01197 | 6,7-dihydro-12-epi-LTB4 + NADP+ <=> 6,7-dihydro-5-oxo-12-epi-LTB4 + H+ + NADPH | cytosol | - | - | -
MAR01200 | 5-oxo-12(S)-hydroxy-eicosa-(8E,10E,14Z)-trienoyl-CoA + AMP + PPi <=> 6,7-dihydro-5-oxo-12-epi-LTB4 + ATP + CoA | cytosol | 6.2.1.3 | ACSL4 or ACSBG1 or ACSL3 or ACSBG2 or SLC27A2 or ACSL1 or ACSL6 or ACSL5 or MEIKIN | 9784915
MAR01194 | 5-oxo-(6E)-12-epi-LTB4 + H+ + NADPH <=> 6,7-dihydro-5-oxo-12-epi-LTB4 + NADP+ | mitochondria | 1.14.14.1 | CYP3A43 or CYP2D6 or CYP3A5 or CYP2C18 or CYP2E1 or CYP2J2 or CYP19A1 or CYP1B1 or CYP2C9 or CYP2C8 or CYP1A1 or CYP1A2 or CYP4B1 or CYP2U1 or CYP3A4 or CYP3A7 or CYP2C19 or CYP2S1 or CYP4F11 or CYP4Z1 or CYP4F12 or CYP4X1 or CYP4F8 or CYP2B6 or CYP2F1 or CYP2A13 or CYP2A7 or CYP2A6 or CYP3A7-CYP3A51P | 9694844
MAR01198 | 6,7-dihydro-12-epi-LTB4 + NADP+ <=> 6,7-dihydro-5-oxo-12-epi-LTB4 + H+ + NADPH | mitochondria | - | - | -
MAR01201 | 5-oxo-12(S)-hydroxy-eicosa-(8E,10E,14Z)-trienoyl-CoA + AMP + PPi <=> 6,7-dihydro-5-oxo-12-epi-LTB4 + ATP + CoA | mitochondria | 6.2.1.3 | ACSL4 or ACSBG1 or ACSL3 or ACSBG2 or SLC27A2 or ACSL1 or ACSL6 or ACSL5 or MEIKIN | 9784915
MAR01195 | 5-oxo-(6E)-12-epi-LTB4 + H+ + NADPH <=> 6,7-dihydro-5-oxo-12-epi-LTB4 + NADP+ | endoplasmic reticulum | 1.14.14.1 | CYP3A43 or CYP2D6 or CYP3A5 or CYP2C18 or CYP2E1 or CYP2J2 or CYP19A1 or CYP1B1 or CYP2C9 or CYP2C8 or CYP1A1 or CYP1A2 or CYP4B1 or CYP2U1 or CYP3A4 or CYP3A7 or CYP2C19 or CYP2S1 or CYP4F11 or CYP4Z1 or CYP4F12 or CYP4X1 or CYP4F8 or CYP2B6 or CYP2F1 or CYP2A13 or CYP2A7 or CYP2A6 or CYP3A7-CYP3A51P | 9694844
MAR01202 | 5-oxo-12(S)-hydroxy-eicosa-(8E,10E,14Z)-trienoyl-CoA + AMP + PPi <=> 6,7-dihydro-5-oxo-12-epi-LTB4 + ATP + CoA | endoplasmic reticulum | 6.2.1.3 | ACSL4 or ACSBG1 or ACSL3 or ACSBG2 or SLC27A2 or ACSL1 or ACSL6 or ACSL5 or MEIKIN | 9784915
MAR01196 | 5-oxo-(6E)-12-epi-LTB4 + H+ + NADPH <=> 6,7-dihydro-5-oxo-12-epi-LTB4 + NADP+ | peroxisome | 1.14.14.1 | CYP3A43 or CYP2D6 or CYP3A5 or CYP2C18 or CYP2E1 or CYP2J2 or CYP19A1 or CYP1B1 or CYP2C9 or CYP2C8 or CYP1A1 or CYP1A2 or CYP4B1 or CYP2U1 or CYP3A4 or CYP3A7 or CYP2C19 or CYP2S1 or CYP4F11 or CYP4Z1 or CYP4F12 or CYP4X1 or CYP4F8 or CYP2B6 or CYP2F1 or CYP2A13 or CYP2A7 or CYP2A6 or CYP3A7-CYP3A51P | 9694844
MAR01199 | 6,7-dihydro-12-epi-LTB4 + NADP+ <=> 6,7-dihydro-5-oxo-12-epi-LTB4 + H+ + NADPH | peroxisome | - | - | -
MAR01203 | 5-oxo-12(S)-hydroxy-eicosa-(8E,10E,14Z)-trienoyl-CoA + AMP + PPi <=> 6,7-dihydro-5-oxo-12-epi-LTB4 + ATP + CoA | peroxisome | 6.2.1.3 | ACSL4 or ACSBG1 or ACSL3 or ACSBG2 or SLC27A2 or ACSL1 or ACSL6 or ACSL5 or MEIKIN | 9784915
MAR01204 | 5-oxo-12(S)-hydroxy-eicosa-(8E,10E,14Z)-trienoyl-CoA + O2 => 5-oxo-12(S)-hydroxy-eicosa-(2E,8E,10E,14Z)-tetraenoyl-CoA + H2O2 | mitochondria | 1.3.3.6 | ACOX3 or ACOX1 | 7649996
MAR01206 | 5-oxo-12(S)-hydroxy-eicosa-(2E,8E,10E,14Z)-tetraenoyl-CoA + H2O => 3(S),12(S)-dihydroxy-5-oxo-eicosa-(8E,10E,14Z)-trienoyl-CoA | mitochondria | 4.2.1.17 | HADHA and EHHADH and ECHS1 | 7649996
MAR01208 | 3(S),12(S)-dihydroxy-5-oxo-eicosa-(8E,10E,14Z)-trienoyl-CoA + NAD+ => 3,5-dioxo-12(S)-hydroxy-eicosa-(8E,10E,14Z)-trienoyl-CoA + H+ + NADH | mitochondria | 1.1.1.35, 1.1.1.211 | HSD17B10 and HADHA and HADH | 7649996
MAR01210 | 3,5-dioxo-12(S)-hydroxy-eicosa-(8E,10E,14Z)-trienoyl-CoA + CoA => 3-oxo-10(S)-hydroxy-octadeca-(6E,8E,12Z)-trienoyl-CoA + acetyl-CoA | mitochondria | 2.3.1.16, 1.1.1.211 | HADHA and HADHB and ACAA2 | 7649996
MAR01212 | 3-oxo-10(S)-hydroxy-octadeca-(6E,8E,12Z)-trienoyl-CoA + H2O => 3-oxo-10(S)-hydroxy-octadeca-(6E,8E,12Z)-trienoate + CoA + H+ | mitochondria | 3.1.2.2 | ACOT7 or ACOT2 or BAAT or ACOT4 or ACOT1 or ACOT6 | 11673457
MAR01205 | 5-oxo-12(S)-hydroxy-eicosa-(8E,10E,14Z)-trienoyl-CoA + O2 => 5-oxo-12(S)-hydroxy-eicosa-(2E,8E,10E,14Z)-tetraenoyl-CoA + H2O2 | peroxisome | 1.3.3.6 | ACOX3 or ACOX1 | 7649996
MAR01207 | 5-oxo-12(S)-hydroxy-eicosa-(2E,8E,10E,14Z)-tetraenoyl-CoA + H2O => 3(S),12(S)-dihydroxy-5-oxo-eicosa-(8E,10E,14Z)-trienoyl-CoA | peroxisome | 4.2.1.17 | HADHA and EHHADH and ECI1 and ECI2 | 7649996
MAR01209 | 3(S),12(S)-dihydroxy-5-oxo-eicosa-(8E,10E,14Z)-trienoyl-CoA + NAD+ => 3,5-dioxo-12(S)-hydroxy-eicosa-(8E,10E,14Z)-trienoyl-CoA + H+ + NADH | peroxisome | 1.1.1.35, 1.1.1.211 | ACAA1 and EHHADH and HSD17B4 | 7649996
MAR01211 | 3,5-dioxo-12(S)-hydroxy-eicosa-(8E,10E,14Z)-trienoyl-CoA + CoA => 3-oxo-10(S)-hydroxy-octadeca-(6E,8E,12Z)-trienoyl-CoA + acetyl-CoA | peroxisome | 2.3.1.16 | ACAA1 and MYO5B | 7649996
MAR01213 | 3-oxo-10(S)-hydroxy-octadeca-(6E,8E,12Z)-trienoyl-CoA + H2O => 3-oxo-10(S)-hydroxy-octadeca-(6E,8E,12Z)-trienoate + CoA + H+ | peroxisome | 3.1.2.2 | ACOT7 or ACOT2 or BAAT or ACOT4 or ACOT1 or ACOT6 | 11673457
MAR01245 | 20-COOH-10,11-dihydro-LTB4 + NADP+ => 20-COOH-LTB4 + H+ + NADPH | mitochondria | 1.1.1.184 | DHRS4 or CBR1 or CBR3 | 9862787, 8847485 Closed in the default model.
MAR01247 | 20-COOH-LTB4 + CoA + FAD + H2O + NAD+ => 18-COOH-LTB4 + acetyl-CoA + FADH2 + H+ + NADH | mitochondria | - | - | -
MAR01249 | 20-COOH-LTB4 + ATP + CoA <=> 20-CoA-20-oxo-LTB4 + AMP + PPi | mitochondria | 6.2.1.3 | ACSL4 or ACSBG1 or ACSL3 or ACSBG2 or SLC27A2 or ACSL1 or ACSL6 or ACSL5 or MEIKIN | 9784915
MAR01253 | 20-CoA-20-oxo-LTB4 + O2 => (18E)-20-oxo-20-CoA-LTB4 + H2O2 | mitochondria | 1.3.3.6 | ACOX3 or ACOX1 | 12054595
MAR01255 | (18E)-20-oxo-20-CoA-LTB4 + H2O => 20-CoA-20-oxo-18r-hydroxy-LTB4 | mitochondria | 4.2.1.17 | HADHA and EHHADH and ECHS1 | 12054595
MAR01257 | 20-CoA-20-oxo-18r-hydroxy-LTB4 + NAD+ => 18,20-dioxo-20-CoA-LTB4 + H+ + NADH | mitochondria | 1.1.1.35, 1.1.1.211 | HSD17B10 and HADHA and HADH | 12054595
MAR01259 | 18,20-dioxo-20-CoA-LTB4 + CoA => 18-CoA-18-oxo-dinor-LTB4 + acetyl-CoA | mitochondria | 2.3.1.16, 1.1.1.211 | HADHA and HADHB and ACAA2 | 12054595
MAR01261 | 18-CoA-18-oxo-dinor-LTB4 + H2O => CoA + H+ + omega-carboxy-trinor-LTB4 | mitochondria | 3.1.2.2 | ACOT7 or ACOT2 or BAAT or ACOT4 or ACOT1 or ACOT6 | 11673457
MAR01246 | 20-COOH-10,11-dihydro-LTB4 + NADP+ => 20-COOH-LTB4 + H+ + NADPH | peroxisome | 1.1.1.184 | DHRS4 or CBR1 or CBR3 | 9862787, 8847485 Closed in the default model.
MAR01251 | 20-COOH-LTB4 + ATP + CoA <=> 20-CoA-20-oxo-LTB4 + AMP + PPi | peroxisome | 6.2.1.3 | ACSL4 or ACSBG1 or ACSL3 or ACSBG2 or SLC27A2 or ACSL1 or ACSL6 or ACSL5 or MEIKIN | 9784915
MAR01254 | 20-CoA-20-oxo-LTB4 + O2 => (18E)-20-oxo-20-CoA-LTB4 + H2O2 | peroxisome | 1.3.3.6 | ACOX3 or ACOX1 | 12054595
MAR01256 | (18E)-20-oxo-20-CoA-LTB4 + H2O => 20-CoA-20-oxo-18r-hydroxy-LTB4 | peroxisome | 4.2.1.17 | HADHA and EHHADH and ECI1 and ECI2 | 12054595
MAR01258 | 20-CoA-20-oxo-18r-hydroxy-LTB4 + NAD+ => 18,20-dioxo-20-CoA-LTB4 + H+ + NADH | peroxisome | 1.1.1.35, 1.1.1.211 | ACAA1 and EHHADH and HSD17B4 | 12054595
MAR01260 | 18,20-dioxo-20-CoA-LTB4 + CoA => 18-CoA-18-oxo-dinor-LTB4 + acetyl-CoA | peroxisome | 2.3.1.16 | ACAA1 and MYO5B | 12054595
MAR01262 | 18-CoA-18-oxo-dinor-LTB4 + H2O => CoA + H+ + omega-carboxy-trinor-LTB4 | peroxisome | 3.1.2.2 | ACOT7 or ACOT2 or BAAT or ACOT4 or ACOT1 or ACOT6 | 11673457
MAR01250 | 20-COOH-LTB4 + ATP + CoA => 20-CoA-20-oxo-LTB4 + AMP + PPi | endoplasmic reticulum | 6.2.1.3 | ACSL4 or ACSBG1 or ACSL3 or ACSBG2 or SLC27A2 or ACSL1 or ACSL6 or ACSL5 or MEIKIN | 9784915 Closed in the default model.
MAR01264 | 10,11-dihydro-LTB4-CoA + AMP + PPi => 10,11-dihydro-LTB4 + ATP + CoA | mitochondria | 6.2.1.3 | ACSL4 or ACSBG1 or ACSL3 or ACSBG2 or SLC27A2 or ACSL1 or ACSL6 or ACSL5 or MEIKIN | 9784915 Closed in the default model.
MAR01265 | 10,11-dihydro-LTB4-CoA + AMP + PPi => 10,11-dihydro-LTB4 + ATP + CoA | endoplasmic reticulum | 6.2.1.3 | ACSL4 or ACSBG1 or ACSL3 or ACSBG2 or SLC27A2 or ACSL1 or ACSL6 or ACSL5 or MEIKIN | 9784915 Closed in the default model.
MAR01235 | 10,11-dihydro-LTB4 + H+ + NADPH + O2 => 20-OH-10,11-dihydro-LTB4 + H2O + NADP+ | endoplasmic reticulum | 1.14.13.30 | CYP4F11 or CYP4F22 or CYP4F2 or CYP4F8 or CYP4F3 | 9862787, 8244977 Closed in the default model.
MAR01237 | 20-OH-10,11-dihydro-LTB4 + H+ + NADPH + O2 => 10,11-dihydro-20-dihydroxy-LTB4 + H2O + NADP+ | endoplasmic reticulum | 1.14.13.30 | CYP4F11 or CYP4F22 or CYP4F2 or CYP4F8 or CYP4F3 | 9862787, 8244977
MAR01239 | 10,11-dihydro-20-dihydroxy-LTB4 + H+ + NADPH + O2 => 10,11-dihydro-20-trihydroxy-LTB4 + H2O + NADP+ | endoplasmic reticulum | 1.14.13.30 | CYP4F11 or CYP4F22 or CYP4F2 or CYP4F8 or CYP4F3 | 9862787, 8244977
MAR01266 | 10,11-dihydro-LTB4-CoA + AMP + PPi => 10,11-dihydro-LTB4 + ATP + CoA | peroxisome | 6.2.1.3 | ACSL4 or ACSBG1 or ACSL3 or ACSBG2 or SLC27A2 or ACSL1 or ACSL6 or ACSL5 or MEIKIN | 9784915 Closed in the default model.
MAR01270 | 10,11-dihydro-LTB4-CoA + O2 => 5(S),12(R)-dihydroxy-eicosa-2,8-trans-6,14-cis-tetraenoyl-CoA + H2O2 | mitochondria | 1.3.3.6 | ACOX3 or ACOX1 | 11368003, 9862787
MAR01272 | 5(S),12(R)-dihydroxy-eicosa-2,8-trans-6,14-cis-tetraenoyl-CoA + H2O => 3(S),5(S),12(R)-trihydroxy-eicosa-8-trans-6,14-cis-trienoyl-CoA | mitochondria | 4.2.1.17 | HADHA and EHHADH and ECHS1 | 11368003, 9862787
MAR01274 | 3(S),5(S),12(R)-trihydroxy-eicosa-8-trans-6,14-cis-trienoyl-CoA + NAD+ => 3-oxo-5(S),12(R)-dihydroxy-eicosa-8-trans-6,14-cis-trienoyl-CoA + H+ + NADH | mitochondria | 1.1.1.35, 1.1.1.211 | HSD17B10 and HADHA and HADH | 11368003, 9862787
MAR01276 | 3-oxo-5(S),12(R)-dihydroxy-eicosa-8-trans-6,14-cis-trienoyl-CoA + CoA => 3(S),10(R)-OH-octadeca-6-trans-4,12-cis-trienoyl-CoA + acetyl-CoA | mitochondria | 2.3.1.16, 1.1.1.211 | HADHA and HADHB and ACAA2 | 9862787, 11368003
MAR01278 | 3(S),10(R)-OH-octadeca-6-trans-4,12-cis-trienoyl-CoA + H2O => 3(S),10(R)-OH-octadeca-6-trans-4,12-cis-trienoate + CoA + H+ | mitochondria | 3.1.2.2 | ACOT7 or ACOT2 or BAAT or ACOT4 or ACOT1 or ACOT6 | 11673457
MAR01271 | 10,11-dihydro-LTB4-CoA + O2 => 5(S),12(R)-dihydroxy-eicosa-2,8-trans-6,14-cis-tetraenoyl-CoA + H2O2 | peroxisome | 1.3.3.6 | ACOX3 or ACOX1 | 11368003, 9862787
MAR01273 | 5(S),12(R)-dihydroxy-eicosa-2,8-trans-6,14-cis-tetraenoyl-CoA + H2O => 3(S),5(S),12(R)-trihydroxy-eicosa-8-trans-6,14-cis-trienoyl-CoA | peroxisome | 4.2.1.17 | HADHA and EHHADH and ECI1 and ECI2 | 11368003, 9862787
MAR01275 | 3(S),5(S),12(R)-trihydroxy-eicosa-8-trans-6,14-cis-trienoyl-CoA + NAD+ => 3-oxo-5(S),12(R)-dihydroxy-eicosa-8-trans-6,14-cis-trienoyl-CoA + H+ + NADH | peroxisome | 1.1.1.35, 1.1.1.211 | ACAA1 and EHHADH and HSD17B4 | 11368003, 9862787
MAR01277 | 3-oxo-5(S),12(R)-dihydroxy-eicosa-8-trans-6,14-cis-trienoyl-CoA + CoA => 3(S),10(R)-OH-octadeca-6-trans-4,12-cis-trienoyl-CoA + acetyl-CoA | peroxisome | 2.3.1.16 | ACAA1 and MYO5B | 9862787, 11368003
MAR01279 | 3(S),10(R)-OH-octadeca-6-trans-4,12-cis-trienoyl-CoA + H2O => 3(S),10(R)-OH-octadeca-6-trans-4,12-cis-trienoate + CoA + H+ | peroxisome | 3.1.2.2 | ACOT7 or ACOT2 or BAAT or ACOT4 or ACOT1 or ACOT6 | 11673457
MAR01280 | 10,11-dihydro-12-epi-LTB4 + NADP+ => 10,11-dihydro-12-oxo-LTB4 + H+ + NADPH | cytosol | 1.1.1.184 | DHRS4 or CBR1 or CBR3 | - Closed in the default model.
MAR01281 | 10,11-dihydro-12-epi-LTB4 + NADP+ => 10,11-dihydro-12-oxo-LTB4 + H+ + NADPH | mitochondria | 1.1.1.184 | DHRS4 or CBR1 or CBR3 | - Closed in the default model.
MAR01287 | H+ + leukotriene E4 + NADPH + O2 => 20-hydroxy-LTE4 + H2O + NADP+ | peroxisome | 1.14.13.34 | - | 12054595
MAR01288 | 20-hydroxy-LTE4 + NAD+ => 20-oxo-LTE4 + H+ + NADH | peroxisome | 1.1.1.1 | ADHFE1 or ADH6 or ADH1A or ADH7 or ADH1B or ADH5 or ADH4 or ADH1C | 12054595
MAR01289 | 20-oxo-LTE4 + H2O + NAD+ => 20-COOH-LTE4 + 2 H+ + NADH | peroxisome | 1.2.1.3 | ALDH3A2 or ALDH2 or ALDH1B1 or ALDH9A1 or ALDH7A1 | 12054595
MAR01290 | 20-COOH-LTE4-CoA + AMP + PPi <=> 20-COOH-LTE4 + ATP + CoA | peroxisome | 6.2.1.3 | ACSL4 or ACSBG1 or ACSL3 or ACSBG2 or SLC27A2 or ACSL1 or ACSL6 or ACSL5 or MEIKIN | 9784915
MAR01291 | 20-COOH-LTE4-CoA + O2 => (18E)-20-oxo-20-CoA-LTE4 + H2O2 | peroxisome | 1.3.3.6 | ACOX3 or ACOX1 | 12054595
MAR01292 | (18E)-20-oxo-20-CoA-LTE4 + H2O => 18(R)-hydroxy-20-oxo-20-CoA-LTE4 | peroxisome | 4.2.1.17 | HADHA and EHHADH and ECI1 and ECI2 | 12054595
MAR01293 | 18(R)-hydroxy-20-oxo-20-CoA-LTE4 + NAD+ => 20-COOH-18-oxo-LTE4-CoA + H+ + NADH | peroxisome | 1.1.1.35, 1.1.1.211 | ACAA1 and EHHADH and HSD17B4 | 12054595, 12054595
MAR01294 | 20-COOH-18-oxo-LTE4-CoA + CoA => acetyl-CoA + omega-COOH-dinor-LTE4-CoA | peroxisome | 2.3.1.16 | ACAA1 and MYO5B | 12054595
MAR01295 | 18-COOH-LTE4 + CoA + H+ <=> H2O + omega-COOH-dinor-LTE4-CoA | peroxisome | 3.1.2.2 | ACOT7 or ACOT2 or BAAT or ACOT4 or ACOT1 or ACOT6 | 11673457
MAR01296 | O2 + omega-COOH-dinor-LTE4-CoA => 18-COOH-(16E)-dinor-LTE5-CoA + H2O2 | peroxisome | 1.3.3.6 | ACAA1 or ACOX3 or ACOX1 or ACOX2 | 12054595
MAR01297 | 18-COOH-(15E)-dinor-LTE4-CoA + NADP+ <=> 18-COOH-(16E)-dinor-LTE5-CoA + H+ + NADPH | peroxisome | 1.3.1.34 | DECR1 or DECR2 | 12054595
MAR01298 | 16e-18-oxo-18-CoA-dinor-LTE4 <=> 18-COOH-(15E)-dinor-LTE4-CoA | peroxisome | 5.3.3.8 | HADHA and EHHADH and ECI1 and ECI2 | 12054595
MAR01299 | 16e-18-oxo-18-CoA-dinor-LTE4 + H2O => 16(S)-hydroxy-18-oxo-18-CoA-LTE4 | peroxisome | 4.2.1.17 | HADHA and EHHADH and ECI1 and ECI2 | 12054595
MAR01300 | 16(S)-hydroxy-18-oxo-18-CoA-LTE4 + NAD+ => 16,18-oxo-18-CoA-dinor-LTE4 + H+ + NADH | peroxisome | 1.1.1.35, 1.1.1.211 | ACAA1 and EHHADH and HSD17B4 | 12054595, 12054595
MAR01301 | 16e-18-oxo-18-CoA-dinor-LTE4 + CoA + H2O => acetyl-CoA + 5 H+ + omega-COOH-tetranor-LTE3-CoA | peroxisome | 2.3.1.16 | ACAA1 and MYO5B | -
MAR01303 | 3 H+ + O2 + omega-COOH-tetranor-LTE3-CoA => (13E)-tetranor-16-oxo-16-CoA-LTE4 + H2O2 | peroxisome | 1.3.3.6 | ACOX3 or ACOX1 | -
MAR01304 | (13E)-tetranor-16-oxo-16-CoA-LTE4 + H2O => (13E)-tetranor-16-carboxy-LTE4 + CoA + H+ | peroxisome | 3.1.2.2 | ACOT7 or ACOT2 or BAAT or ACOT4 or ACOT1 or ACOT6 | 11673457

Genes: LTA4H, RNPEP, LTC4S, GGT5, GGT1, GGTLC2, GGT7, GGT2P, GGTLC1, GGT6, DPEP1, DPEP3, DPEP2, ZDHHC6, HHAT, LPCAT2, NAT14, SH3GLB1, ZDHHC8, PNPLA3, NAA10, PORCN, ZDHHC15, PLA2G15, ZDHHC2, YKT6, NAT9, NAA40, LPCAT3, NAA50, NAA60, LPGAT1, MBOAT7, PLAAT2, NAT10, ZDHHC4, ESCO1, MBOAT2, NAT8, LIPT1, LPCAT1, ZDHHC7, ZDHHC5, ZDHHC1, ZDHHC12, ZDHHC3, ZDHHC19, NAT16, ZDHHC16, ESCO2, MBOAT1, LCLAT1, NAA20, ZDHHC24, ZDHHC14, ZDHHC21, LPCAT4, ZDHHC13, ZDHHC22, MBOAT4, ZDHHC20, DGAT2L6, ZDHHC23, SATL1, ZDHHC17, ZDHHC9, ZDHHC11, GLYATL3, ZDHHC18, ZDHHC11B, NAA80, ALOX5, ALOX12, HPGD, HSD17B14, HSD3B7, DHRS2, HTATIP2, RDH10, MDH1B, RDH12, CBR4, CTBP1, RDH13, BDH2, HSD11B1L, SDR9C7, SDR16C5, HSD11B2, SDR42E2, SDR42E1, WWOX, AKR1C1, ADH5, AKR1B10, HSD17B11, AKR1C4, HSD17B8, AKR1B15, RDH14, DHRS4, CBR1, CBR3, CYP4F11, CYP4F22, CYP4F2, CYP4F8, CYP4F3, MGST1, GSTO2, GSTP1, MGST2, GSTT2, GSTZ1, GSTT2B, GSTM1, GSTM5, GSTM3, MGST3, PTGES, GSTO1, HPGDS, GSTM4, GSTA4, GSTA3, GSTA5, GSTK1, GSTM2, GSTA1, GSTA2, ADHFE1, ADH6, ADH1A, ADH7, ADH1B, ADH4, ADH1C, ALDH3A2, ALDH2, ALDH1B1, ALDH9A1, ALDH7A1, CYP3A43, CYP2D6, CYP3A5, CYP2C18, CYP2E1, CYP2J2, CYP19A1, CYP1B1, CYP2C9, CYP2C8, CYP1A1, CYP1A2, CYP4B1, CYP2U1, CYP3A4, CYP3A7, CYP2S1, CYP4Z1, CYP4F12, CYP4X1, CYP2B6, CYP2F1, CYP2A13, CYP2A7, CYP2A6, CYP3A7-CYP3A51P, CYP2C19, ACSL4, ACSBG1, ACSL3, ACSBG2, SLC27A2, ACSL1, ACSL6, ACSL5, MEIKIN, ACOX3, ACOX1, HADHA, EHHADH, ECHS1, ECI1, ECI2, HSD17B10, HADH, ACAA1, HSD17B4, HADHB, ACAA2, MYO5B, ACOT7, ACOT2, BAAT, ACOT4, ACOT1, ACOT6, PTGR1, HSD17B12, TECRL, ACOX2, DECR1, DECR2, GGTLC3